NAD metabolism in Pediococcus pentosaceus ATCC 25745
Subsystem of AGORA 1.03 Pediococcus pentosaceus ATCC 25745, a genome-scale metabolic model of Pediococcus pentosaceus ATCC 25745. It holds 12 reactions and 8 genes.

1. NAD Kinase (NADK), EC 2.7.1.23
   ATP + NAD+ => ADP + H+ + NADP+  (cytosol)
   Genes: g.647.peg.520

2. NAD kinase (dTTP) (NADK2), EC 2.7.1.23
   dTTP + NAD+ => dTDP + H+ + NADP+  (cytosol)
   Genes: g.647.peg.520

3. NAD Nucleosidase (NADN), EC 3.2.2.5, 3.2.2.6, 3.5.1.-
   H2O + NAD+ => ADPribose + H+ + Nicotinamide  (cytosol)

4. nicotinamidase (NNAM), EC 3.5.1.19
   H2O + Nicotinamide => Nicotinate + Ammonium  (cytosol)
   Genes: g.647.peg.69

5. NAPRTase (NAPRT), EC 2.4.2.11
   H+ + Nicotinate + 5-Phospho-alpha-D-ribose 1-diphosphate => Nicotinate D-ribonucleotide + Diphosphate  (cytosol)
   Genes: g.647.peg.718

6. Nicotinate-Nucleotide Adenylyltransferase (NNATr), EC 2.7.7.1, 2.7.7.18
   ATP + H+ + Nicotinate D-ribonucleotide => Deamino-NAD+ + Diphosphate  (cytosol)
   Genes: 278197.10.peg.629

7. NAD synthase (nh3) (NADS1), EC 6.3.1.5, 6.3.5.1
   ATP + Deamino-NAD+ + Ammonium => AMP + H+ + NAD+ + Diphosphate  (cytosol)
   Genes: 278197.10.peg.1342

8. NAD Synthase (Glutamine-Hydrolysing) (NADS2), EC 6.3.5.1
   ATP + Deamino-NAD+ + L-glutamine + H2O => AMP + L-glutamate(1-) + H+ + NAD+ + Diphosphate  (cytosol)

9. Nicotinate-nucleotide dimethylbenzimidazole phosphoribosyltransferase (NNDMBRT), EC 2.4.2.21
   5,6-Dimethylbenzimidazole + Nicotinate D-ribonucleotide => N1-(5-Phospho-alpha-D-ribosyl)-5,6-dimethylbenzimidazole + H+ + Nicotinate  (cytosol)
   Genes: unknown gene

10. nicotinamide-nucleotide adenylyltransferase (NMNAT), EC 2.7.7.1, 2.7.7.18
   ATP + H+ + NMN => NAD+ + Diphosphate  (cytosol)
   Genes: g.647.peg.1675

11. NMN phosphatase (NMNPH)
   ADP + H+ + NMN => ATP + N-Ribosylnicotinamide  (cytosol)
   Genes: g.647.peg.1674

12. Nicotinate-Nucleotide Diphosphorylase (Carboxylating) (NNDPR), EC 2.4.2.19
   2 H+ + 5-Phospho-alpha-D-ribose 1-diphosphate + quinolinate(2-) => CO2 + Nicotinate D-ribonucleotide + Diphosphate  (cytosol)
   Genes: g.647.peg.441